Pathway: Propanoate metabolism - Candidatus Arthromitus sp. SFB-mouse-Yit
KEGG pathway asm00640
Organism: Candidatus Arthromitus sp. SFB-mouse-Yit (Prokaryotes > Bacteria > Clostridia > Neoarthromitus)
The steps and any description are KEGG's general ones. This genome's genes are matched to them by orthology.
Class: Metabolism > Carbohydrate metabolism

[Reactions]
- Propanoyl phosphate <=> Propanoyl-CoA. Propanoyl-CoA + Orthophosphate <=> Propanoyl phosphate + CoA (R00921, EC 2.3.1.8). Catalysed by phosphate acetyltransferase: pta (MOUSESFB_0585).
- Propanoate <=> Propanoyl phosphate. ATP + Propanoate <=> ADP + Propanoyl phosphate (R01353, EC 2.7.2.1). Catalysed by acetate kinase: ackA (MOUSESFB_0586).
- Acetyl-CoA => Malonyl-CoA. ATP + Acetyl-CoA + HCO3- <=> ADP + Orthophosphate + Malonyl-CoA (R00742, EC 6.4.1.2). Catalysed by acetyl-CoA carboxylase, biotin carboxylase subunit: MOUSESFB_0789; acetyl-CoA carboxylase carboxyl transferase subunit alpha: accA (MOUSESFB_0787); acetyl-CoA carboxylase carboxyl transferase subunit beta: accD (MOUSESFB_0788); acetyl-CoA carboxylase biotin carboxyl carrier protein: accB (MOUSESFB_0791).
- (S)-Lactaldehyde <=> Methylglyoxal. (S)-Lactaldehyde + NADP+ <=> Methylglyoxal + NADPH + H+ (R02260, EC 1.1.1.283). Catalysed by methylglyoxal/glyoxal reductase: MOUSESFB_0608.
